A KEGG organism pathway
Organism: Enterobacter lignolyticus G5 (Prokaryotes > Bacteria > Enterobacteria > Pluralibacter)
The steps and any description are KEGG's general ones. This genome's genes are matched to them by orthology.

Reaction sequence 1:
1) D-Glucuronate <=> D-Fructuronate (R01482, EC 5.3.1.12). Catalysed by glucuronate isomerase: AO703_18420.
2) D-Fructuronate <=> D-Mannonate. D-Mannonate + NAD+ <=> D-Fructuronate + NADH + H+ (R02454, EC 1.1.1.57). Catalysed by fructuronate reductase: AO703_10640.
3) D-Mannonate <=> 2-Dehydro-3-deoxy-D-gluconate. D-Mannonate <=> 2-Dehydro-3-deoxy-D-gluconate + H2O (R05606, EC 4.2.1.8). Catalysed by mannonate dehydratase: AO703_14295; mannonate dehydratase: AO703_10620.
4) 2-Dehydro-3-deoxy-D-gluconate <=> 2-Dehydro-3-deoxy-6-phospho-D-gluconate. ATP + 2-Dehydro-3-deoxy-D-gluconate <=> ADP + 2-Dehydro-3-deoxy-6-phospho-D-gluconate (R01541, EC 2.7.1.45). Catalysed by 2-dehydro-3-deoxygluconokinase: AO703_20335, AO703_20475.
5) 2-Dehydro-3-deoxy-6-phospho-D-gluconate <=> Pyruvate + D-Glyceraldehyde 3-phosphate. 2-Dehydro-3-deoxy-6-phospho-D-gluconate <=> D-Glyceraldehyde 3-phosphate + Pyruvate (R05605, EC 4.1.2.14). Catalysed by 2-dehydro-3-deoxyphosphogluconate aldolase / (4S)-4-hydroxy-2-oxoglutarate aldolase: AO703_12475; 2-dehydro-3-deoxy-phosphogluconate aldolase: AO703_02825.

Reaction sequence 2:
1) D-Galacturonate <=> D-Tagaturonate (R01983, EC 5.3.1.12). Catalysed by glucuronate isomerase: AO703_18420.
2) D-Tagaturonate => D-Altronate. D-Altronate + NAD+ <=> D-Tagaturonate + NADH + H+ (R02555, EC 1.1.1.58). Catalysed by tagaturonate reductase: AO703_10785.
3) D-Altronate => 2-Dehydro-3-deoxy-D-gluconate. D-Altronate <=> 2-Dehydro-3-deoxy-D-gluconate + H2O (R01540, EC 4.2.1.7). Catalysed by altronate hydrolase: AO703_18415.
4) 2-Dehydro-3-deoxy-D-gluconate <=> 2-Dehydro-3-deoxy-6-phospho-D-gluconate. Reaction R01541 (AO703_20335, AO703_20475), as in step 4 of reaction sequence 1.
5) 2-Dehydro-3-deoxy-6-phospho-D-gluconate <=> Pyruvate + D-Glyceraldehyde 3-phosphate. Reaction R05605 (AO703_12475, AO703_02825), as in step 5 of reaction sequence 1.

Further reactions:
  UDP-glucose <=> UDP-glucuronate. UDP-glucose + H2O + 2 NAD+ <=> UDP-glucuronate + 2 NADH + 2 H+ (R00286, EC 1.1.1.22). Catalysed by UDPglucose 6-dehydrogenase: AO703_13645.
  D-Xylulose <=> D-Xylulose 5-phosphate. ATP + D-Xylulose <=> ADP + D-Xylulose 5-phosphate (R01639, EC 2.7.1.17). Catalysed by xylulokinase: AO703_17700, AO703_20550.
  Pectin => Pectate. Pectin + n H2O <=> n Methanol + Pectate (R02362, EC 3.1.1.11). Catalysed by pectinesterase: AO703_07030.
  D-Glucose 1-phosphate => UDP-glucose. UTP + D-Glucose 1-phosphate <=> Diphosphate + UDP-glucose (R00289, EC 2.7.7.9). Catalysed by UTP--glucose-1-phosphate uridylyltransferase: AO703_11835, AO703_13730.
  L-Gulonate <=> D-Fructuronate. L-Gulonate + NAD+ <=> D-Fructuronate + NADH + H+ (R10848, EC 1.1.1.380). Catalysed by L-gulonate 5-dehydrogenase: AO703_10625.
  3-Dehydro-L-gulonate <=> (4R,5S)-4,5,6-Trihydroxy-2,3-dioxohexanoate. 3-Dehydro-L-gulonate + NAD+ <=> (4R,5S)-4,5,6-Trihydroxy-2,3-dioxohexanoate + NADH + H+ (R02637, EC 1.1.1.130). Catalysed by 3-dehydro-L-gulonate 2-dehydrogenase: AO703_20620.
  3-Dehydro-L-gulonate <=> (4R,5S)-4,5,6-Trihydroxy-2,3-dioxohexanoate. 3-Dehydro-L-gulonate + NADP+ <=> (4R,5S)-4,5,6-Trihydroxy-2,3-dioxohexanoate + NADPH + H+ (R02639, EC 1.1.1.130). Catalysed by 3-dehydro-L-gulonate 2-dehydrogenase: AO703_20620.
  3-Dehydro-L-gulonate => 3-Dehydro-L-gulonate 6-phosphate. 3-Dehydro-L-gulonate + ATP <=> 3-Dehydro-L-gulonate 6-phosphate + ADP (R07127, EC 2.7.1.53). Catalysed by L-xylulokinase: AO703_20640.
  3-Dehydro-L-gulonate 6-phosphate => L-Xylulose 5-phosphate. 3-Dehydro-L-gulonate 6-phosphate + H+ <=> L-Xylulose 5-phosphate + CO2 (R07125, EC 4.1.1.85). Catalysed by 3-dehydro-L-gulonate-6-phosphate decarboxylase: ulaD (AO703_02110), sgbH (AO703_20645).
  L-Xylulose <=> L-Xylulose 5-phosphate. ATP + L-Xylulose <=> ADP + L-Xylulose 5-phosphate (R01901, EC 2.7.1.53). Catalysed by L-xylulokinase: AO703_20640.
  L-Xylulose <=> L-Xylulose 1-phosphate. ATP + L-Xylulose <=> ADP + L-Xylulose 1-phosphate (R01902, EC 2.7.1.5). Catalysed by rhamnulokinase: AO703_00085.
  L-Xylulose 1-phosphate <=> Glycerone phosphate + Glycolaldehyde (R01785, EC 4.1.2.19). Catalysed by rhamnulose-1-phosphate aldolase: AO703_00075.
  2-Dehydro-3-deoxy-D-xylonate <=> Pyruvate. 2-Dehydro-3-deoxy-D-xylonate <=> Pyruvate + Glycolaldehyde (R01782, EC 4.1.2.28). Catalysed by 2-dehydro-3-deoxy-D-pentonate aldolase: AO703_00120.
  2,5-Dioxopentanoate => 2-Oxoglutarate. 2,5-Dioxopentanoate + NADP+ + H2O <=> 2-Oxoglutarate + NADPH + H+ (R00264, EC 1.2.1.26). Catalysed by 2,5-dioxopentanoate dehydrogenase: AO703_02970.
  D-Xylose <=> D-Xylulose (R01432, EC 5.3.1.5). Catalysed by xylose isomerase: AO703_20555.
  D-Xylulose <=> D-Lyxose (R01898, EC 5.3.1.15). Catalysed by D-lyxose ketol-isomerase: AO703_01550.
  5-Dehydro-4-deoxy-D-glucuronate <=> (4S)-4,6-Dihydroxy-2,5-dioxohexanoate (R04383, EC 5.3.1.17). Catalysed by 4-deoxy-L-threo-5-hexosulose-uronate ketol-isomerase: AO703_17165.
  4-Deoxy-L-threo-hex-4-enopyranuronate <=> 5-Dehydro-4-deoxy-D-glucuronate (R13196, EC 4.2.99.25). Catalysed by unsaturated pyranuronate lyase: AO703_06825.
  2-Dehydro-3-deoxy-D-gluconate <=> (4S)-4,6-Dihydroxy-2,5-dioxohexanoate. 2-Dehydro-3-deoxy-D-gluconate + NAD+ <=> (4S)-4,6-Dihydroxy-2,5-dioxohexanoate + NADH + H+ (R01542, EC 1.1.1.127). Catalysed by 2-dehydro-3-deoxy-D-gluconate 5-dehydrogenase: AO703_17160.
  D-Ribulose 5-phosphate <=> D-Xylulose 5-phosphate (R01529, EC 5.1.3.1). Catalysed by ribulose-phosphate 3-epimerase: AO703_04660, AO703_19680.
  D-Arabinose <=> D-Ribulose (R01577, EC 5.3.1.3). Catalysed by L-fucose/D-arabinose isomerase: fucI (AO703_05105).
  D-Ribulose <=> D-Ribulose 5-phosphate. ATP + D-Ribulose <=> ADP + D-Ribulose 5-phosphate (R01526, EC 2.7.1.16, 2.7.1.47). Catalysed by L-ribulokinase: AO703_03595; D-ribulokinase: AO703_15810.
  D-Ribulose => D-Ribulose 1-phosphate. ATP + D-Ribulose <=> ADP + D-Ribulose 1-phosphate (R12695, EC 2.7.1.51). Catalysed by L-fuculokinase: AO703_05110.
  D-Ribulose 1-phosphate <=> Glycerone phosphate + Glycolaldehyde (R12696, EC 4.1.2.17). Catalysed by L-fuculose-phosphate aldolase: AO703_05080.
  L-Arabinose <=> L-Ribulose (R01761, EC 5.3.1.4). Catalysed by L-arabinose isomerase: AO703_03590.
  L-Ribulose <=> L-Ribulose 5-phosphate. ATP + L-Ribulose <=> ADP + L-Ribulose 5-phosphate (R02439, EC 2.7.1.16). Catalysed by L-ribulokinase: AO703_03595.
  L-Ribulose 5-phosphate <=> L-Xylulose 5-phosphate (R03244, EC 5.1.3.22). Catalysed by L-ribulose-5-phosphate 3-epimerase: AO703_02115, AO703_20650.
  L-Ribulose 5-phosphate <=> D-Xylulose 5-phosphate (R05850, EC 5.1.3.4). Catalysed by L-ribulose-5-phosphate 4-epimerase: AO703_00570, araD (AO703_02120), araD (AO703_03585), araD (AO703_20655).

Name of this pathway: Pentose and glucuronate interconversions - Enterobacter lignolyticus G5
KEGG pathway kle00040
Class: Metabolism > Carbohydrate metabolism

Modules complete in this genome:
  Glucuronate degradation, glucuronate => pyruvate + glyceraldehyde-3P (M00061)
  Galacturonate degradation, bacteria, galacturonate => pyruvate + glyceraldehyde-3P (M00631)
